Cardiolipin Biosynthesis CL(16:0/20:0/a-21:0/22:0) (SMP0206952)

Organism: Homo sapiens
Category: Metabolic

Description
Cardiolipin (CL) is an important component of the inner mitochondrial membrane where it constitutes about 20% of the total lipid composition. It is essential for the optimal function of numerous enzymes that are involved in mitochondrial energy metabolism (Wikipedia). Cardiolipin biosynthesis occurs mainly in the mitochondria, but there also exists an alternative synthesis route for CDP-diacylglycerol that takes place in the endoplasmic reticulum. This second route may supplement this pathway. All membrane-localized enzymes are coloured dark green in the image. First, dihydroxyacetone phosphate (or glycerone phosphate) from glycolysis is used by the cytosolic enzyme glycerol-3-phosphate dehydrogenase [NAD(+)] to synthesize sn-glycerol 3-phosphate. Second, the mitochondrial outer membrane enzyme glycerol-3-phosphate acyltransferase esterifies an acyl-group to the sn-1 position of sn-glycerol 3-phosphate to form 1-acyl-sn-glycerol 3-phosphate (lysophosphatidic acid or LPA). Third, the enzyme 1-acyl-sn-glycerol-3-phosphate acyltransferase converts LPA into phosphatidic acid (PA or 1,2-diacyl-sn-glycerol 3-phosphate) by esterifying an acyl-group to the sn-2 position of the glycerol backbone. PA is then transferred to the inner mitochondrial membrane to continue cardiolipin synthesis. Fourth, magnesium-dependent phosphatidate cytidylyltransferase catalyzes the conversion of PA into CDP-diacylglycerol. Fifth, CDP-diacylglycerol--glycerol-3-phosphate 3-phosphatidyltransferase synthesizes phosphatidylglycerophosphate (PGP). Sixth, phosphatidylglycerophosphatase and protein-tyrosine phosphatase dephosphorylates PGP to form phosphatidylglycerol (PG). Last, cardiolipin synthase catalyzes the synthesis of cardiolipin by transferring a phosphatidyl group from a second CDP-diacylglycerol to PG. It requires a divalent metal cation cofactor.

References
PMID 16678169, PMID 21173190, PMID 22409430, PMID 16460752, PMID 24549054, PMID 7772607, PMID 14702039, PMID 17974005